filtered-Reactions.tbl (DriesClose/Validation-PaRMMoSaHN): NAD de novo biosynthesis III
Organism: an organism or community that the file does not name
3 reactions and 2 genes.

reaction | equation | compartment | EC | gene rule | PMID
rxn00105_c0: ATP:nicotinamide-nucleotide adenylyltransferase | ATP + Nicotinamide ribonucleotide <=> PPi + NAD | cytosol | 2.7.7.18 | KDHFCO_07675 | -
rxn02155_c0: ATP:nicotinamide-nucleotide adenylyltransferase | ATP + Nicotinate ribonucleotide <=> PPi + Deamido-NAD | cytosol | 2.7.7.18 | KDHFCO_07675 | -
rxn00138_c0: deamido-NAD+:ammonia ligase (AMP-forming) | ATP + NH3 + Deamido-NAD => PPi + 2 H+ + NAD + AMP | cytosol | 6.3.1.5 | KDHFCO_07655 | -

Genes: KDHFCO_07675, KDHFCO_07655